iYL1228 strain model KP12796: Murein Biosynthesis
Organism: Klebsiella pneumoniae strain KP12796
10 reactions and 8 genes.

1. Murein D,D-carboxypeptidase (murein5p3p) (periplasm), EC 3.4.16.4
   H2O + Two linked disacharide pentapeptide and tripeptide murein units (uncrosslinked, middle of chain) → D-Alanine + Two linked disacharide tetrapeptide and tripeptide murein units (uncrosslinked, middle of chain)  (periplasm)
   Genes: dacC or dacB or dacA

2. Murein polymerizing transglycosylase
   2 Undecaprenyl-diphospho-N-acetylmuramoyl-(N-acetylglucosamine)-L-ala-D-glu-meso-2,6-diaminopimeloyl-D-ala-D-ala [cytosol] → 2 H+ [cytosol] + Two linked disacharide pentapeptide murein units (uncrosslinked, middle of chain) [periplasm] + 2 Undecaprenyl diphosphate [cytosol]
   Genes: mrcB or pbpC or mrcA

3. Murein crosslinking transpeptidase 1A:(A2pm->D-ala) (periplasm)
   Two linked disacharide pentapeptide murein units (uncrosslinked, middle of chain) → D-Alanine + Two disacharide linked murein units, pentapeptide crosslinked tetrapeptide (A2pm->D-ala) (middle of chain)  (periplasm)
   Genes: mrcB or mrcA or ftsI or mrdA

4. Murein D,D-carboxypeptidase (murein5px4p) (periplasm), EC 3.4.16.4
   H2O + Two disacharide linked murein units, pentapeptide crosslinked tetrapeptide (A2pm->D-ala) (middle of chain) → D-Alanine + Two disacharide linked murein units, tetrapeptide corsslinked tetrapeptide (A2pm->D-ala) (middle of chain)  (periplasm)
   Genes: dacC or dacB or dacA

5. Murein crosslinking transpeptidase 1B:(A2pm->A2pm) (periplasm)
   Two linked disacharide pentapeptide murein units (uncrosslinked, middle of chain) → D-Alanyl-D-alanine + Two disacharide linked murein units, pentapeptide corsslinked tripeptide (A2pm->A2pm) (middle of chain)  (periplasm)
   Genes: mrcB or mrcA

6. Murein D,D-carboxypeptidase (murein5p5p) (periplasm), EC 3.4.16.4
   H2O + Two linked disacharide pentapeptide murein units (uncrosslinked, middle of chain) → D-Alanine + Two linked disacharide pentapeptide and tetrapeptide murein units (uncrosslinked, middle of chain)  (periplasm)
   Genes: dacB or dacC or dacA

7. Murein D,D-carboxypeptidase (murein5p4p) (periplasm), EC 3.4.16.4
   H2O + Two linked disacharide pentapeptide and tetrapeptide murein units (uncrosslinked, middle of chain) → D-Alanine + Two linked disacharide tetrapeptide murein units (uncrosslinked, middle of chain)  (periplasm)
   Genes: dacA or dacC or dacB

8. Murein polymerizing transglycosylase 2 (three linked units)
   Two linked disacharide pentapeptide murein units (uncrosslinked, middle of chain) [periplasm] + Undecaprenyl-diphospho-N-acetylmuramoyl-(N-acetylglucosamine)-L-ala-D-glu-meso-2,6-diaminopimeloyl-D-ala-D-ala [cytosol] → H+ [cytosol] + Three linked disacharide pentapeptide murein units (uncrosslinked, middle of chain) [periplasm] + Undecaprenyl diphosphate [cytosol]
   Genes: pbpC or mrcB or mrcA

9. Murein crosslinking transpeptidase 1A:(A2pm->D-ala) (periplasm)
   Three linked disacharide pentapeptide murein units (uncrosslinked, middle of chain) → 2 D-Alanine + Three disacharide linked murein units (pentapeptide crosslinked tetrapeptide (A2pm->D-ala) tetrapeptide corsslinked tetrapeptide (A2pm->D-ala)) (middle of chain)  (periplasm)
   Genes: mrcA or mrcB or ftsI or mrdA

10. Murein D,D-carboxypeptidase (murein5px4px4p) (periplasm), EC 3.4.16.4
   H2O + Three disacharide linked murein units (pentapeptide crosslinked tetrapeptide (A2pm->D-ala) tetrapeptide corsslinked tetrapeptide (A2pm->D-ala)) (middle of chain) → D-Alanine + Three disacharide linked murein units (tetrapeptide crosslinked tetrapeptide (A2pm->D-ala) & tetrapeptide corsslinked tetrapeptide (A2pm->D-ala)) (middle of chain)  (periplasm)
   Genes: dacB or dacC or dacA